One subsystem of EMBL GEMs Bacteroides fluxus YIT 12057, a genome-scale metabolic model of Bacteroides fluxus YIT 12057: 4 reactions and 3 genes.
The model file names no subsystems; reactions are grouped by the subsystem or pathway that their identifiers have in BiGG, VMH, KEGG or MetaCyc, so a group may be only a fragment of its pathway.

reaction | equation | compartment | EC | gene rule | PMID
Alpha-glucuronidase, de-branching xylan | H2O + Xylan (4 backbone units, 1 glcur side chain) <=> D-Glucuronate + Xylotetraose | cytosol | - | WP_009126041.1 | -
Exo-xylosidase | 3 H2O + Xylotetraose <=> 4 D-Xylose | cytosol | - | HMPREF9446_RS09805 [WP_009125472_1] or WP_009126056.1 | -
Exo-xylosidase | 2 H2O + Xylotriose <=> 3 D-Xylose | cytosol | - | HMPREF9446_RS09805 [WP_009125472_1] or WP_009126056.1 | -
Exo-xylosidase | H2O + Xylobiose <=> 2 D-Xylose | cytosol | - | HMPREF9446_RS09805 [WP_009125472_1] or WP_009126056.1 | -

Genes: WP_009126041.1, HMPREF9446_RS09805, WP_009126056.1

Subsystem: Xylan Metabolism